One subsystem of Gut microbiome atlas model msp_0048, a genome-scale metabolic model of [Eubacterium] sp. CAG:38 (metagenomic species pangenome msp_0048): 7 reactions.
The model file names no subsystems; reactions are grouped by the subsystem or pathway that their identifiers have in BiGG, VMH, KEGG or MetaCyc, so a group may be only a fragment of its pathway.

- ATP + D-Glucose -> ADP + D-glucose-6-phosphate in the cytosol. ATP:D-glucose 6-phosphotransferase (EC 2.7.1.1, 2.7.1.2), no gene assigned.
- NADH + H+ + 2-Inosose -> NAD + L-Inositol in the cytosol. myo-Inositol:NAD+ 2-oxidoreductase (EC 1.1.1.18), no gene assigned.
- H2O + Inositol 3-phosphate -> Phosphate + H+ + L-Inositol in the cytosol. 1D-myo-Inositol 3-phosphate phosphahydrolase (EC 3.1.3.25), no gene assigned.
- Glucose-1-phosphate + TTP <-> PPi + dTDPglucose in the cytosol. dTTP:alpha-D-glucose-1-phosphate thymidylyltransferase (EC 2.7.7.24, 2.7.7.33), no gene assigned.
- dTDPglucose -> H2O + dTDP-4-oxo-6-deoxy-D-glucose in the cytosol. dTDPglucose 4,6-hydro-lyase (EC 4.2.1.46), no gene assigned.
- dTDP-4-oxo-6-deoxy-D-glucose <-> dTDP-4-oxo-L-rhamnose in the cytosol. dTDP-4-dehydro-6-deoxy-D-glucose 3,5-epimerase (EC 5.1.3.13), no gene assigned.
- NADPH + H+ + dTDP-4-oxo-L-rhamnose -> NADP + dTDP-rhamnose in the cytosol. dTDP-6-deoxy-L-mannose:NADP+ 4-oxidoreductase (EC 1.1.1.133), no gene assigned.

Subsystem: Streptomycin biosynthesis